One subsystem of AGORA 1.03 Achromobacter xylosoxidans A8, a genome-scale metabolic model of Achromobacter xylosoxidans A8: 12 reactions and 12 genes.

1. adenylsuccinate lyase, EC 4.3.2.2
   N6-(1,2-Dicarboxyethyl)-AMP ⇌ AMP + Fumarate  (cytosol)
   Genes: 762376.5.peg.1923

2. adenylosuccinate lyase, EC 4.3.2.2
   (S)-2-[5-Amino-1-(5-phospho-D-ribosyl)imidazole-4-carboxamido]succinate ⇌ 5-Amino-1-(5-Phospho-D-ribosyl)imidazole-4-carboxamide + Fumarate  (cytosol)
   Genes: 762376.5.peg.1923

3. Phosphoribosylaminoimidazolecarboxamide Formyltransferase, EC 2.1.2.3
   10-Formyltetrahydrofolate + 5-Amino-1-(5-Phospho-D-ribosyl)imidazole-4-carboxamide ⇌ 5-Formamido-1-(5-phospho-D-ribosyl)imidazole-4-carboxamide + 5,6,7,8-Tetrahydrofolate  (cytosol)
   Genes: 762376.5.peg.993

4. IMP Cyclohydrolase, EC 2.1.2.3, 3.5.4.10
   H2O + IMP ⇌ 5-Formamido-1-(5-phospho-D-ribosyl)imidazole-4-carboxamide  (cytosol)
   Genes: 762376.5.peg.993

5. Glutamine Phosphoribosyldiphosphate Amidotransferase, EC 2.4.2.14
   L-glutamine + H2O + 5-Phospho-alpha-D-ribose 1-diphosphate → L-glutamate(1-) + Diphosphate + 5-Phospho-beta-D-ribosylamine  (cytosol)
   Genes: 762376.5.peg.2806

6. phosphoribosylglycinamide synthetase
   ATP + Glycine + 5-Phospho-beta-D-ribosylamine → ADP + N1-(5-Phospho-D-ribosyl)glycinamide + H+ + phosphate  (cytosol)
   Genes: 762376.5.peg.2097

7. phosphoribosylglycinamide formyltransferase, irreversible
   10-Formyltetrahydrofolate + N1-(5-Phospho-D-ribosyl)glycinamide → N2-Formyl-N1-(5-phospho-D-ribosyl)glycinamide + H+ + 5,6,7,8-Tetrahydrofolate  (cytosol)
   Genes: 762376.5.peg.4083 or 762376.5.peg.6148

8. Phosphoribosylformylglycinamidine Synthase, EC 6.3.5.3
   ATP + N2-Formyl-N1-(5-phospho-D-ribosyl)glycinamide + L-glutamine + H2O → ADP + 2-(Formamido)-N1-(5-phospho-D-ribosyl)acetamidine + L-glutamate(1-) + H+ + phosphate  (cytosol)
   Genes: 762376.5.peg.3860

9. phosphoribosylaminoimidazole synthase, EC 6.3.3.1
   ATP + 2-(Formamido)-N1-(5-phospho-D-ribosyl)acetamidine → ADP + 5-amino-1-(5-phospho-D-ribosyl)imidazole + 2 H+ + phosphate  (cytosol)
   Genes: 762376.5.peg.907

10. Phosphoribosylaminoimidazole carboxylase
   5-amino-1-(5-phospho-D-ribosyl)imidazole + ATP + Bicarbonate → 5-amino-1-(5-phospho-D-ribosyl)imidazole-4-carboxylate + ADP + H+ + phosphate  (cytosol)
   Genes: 762376.5.peg.5062 or 762376.5.peg.5063

11. phosphoribosylaminoimidazolesuccinocarboxamide synthase, EC 6.3.2.6
   5-amino-1-(5-phospho-D-ribosyl)imidazole-4-carboxylate + L-aspartate(1-) + ATP → (S)-2-[5-Amino-1-(5-phospho-D-ribosyl)imidazole-4-carboxamido]succinate + ADP + H+ + phosphate  (cytosol)
   Genes: 762376.5.peg.5066

12. GAR transformylase-T, EC 2.1.2, 2.1.2.-
   ATP + Formate + N1-(5-Phospho-D-ribosyl)glycinamide → ADP + N2-Formyl-N1-(5-phospho-D-ribosyl)glycinamide + H+ + phosphate  (cytosol)
   Genes: g.3268.peg.5172

Genes: 762376.5.peg.1923, 762376.5.peg.993, 762376.5.peg.5062, 762376.5.peg.5063, 762376.5.peg.4083, 762376.5.peg.6148, g.3268.peg.5172, 762376.5.peg.2806, 762376.5.peg.2097, 762376.5.peg.907, 762376.5.peg.5066, 762376.5.peg.3860

Subsystem: Purine synthesis